A KEGG organism pathway
Organism: Rhodococcus pyridinivorans SB3094 (Prokaryotes > Bacteria > Actinomycetota > Rhodococcus) (part 1 of 3)
Derived from the reference map by orthology, which does not show that the pathway is active here.

Reaction sequence 1:
1. beta-D-Glucose 6-phosphate <=> D-Glucono-1,5-lactone 6-phosphate. beta-D-Glucose 6-phosphate + NADP+ <=> D-Glucono-1,5-lactone 6-phosphate + NADPH + H+ (R02736, EC 1.1.1.363, 1.1.1.49). Catalysed by glucose-6-phosphate 1-dehydrogenase: Y013_02615. Alternatively: beta-D-Glucose 6-phosphate + NAD+ <=> D-Glucono-1,5-lactone 6-phosphate + NADH + H+ (R10907, EC 1.1.1.363). Catalysed by glucose-6-phosphate 1-dehydrogenase: Y013_02615.
2. D-Glucono-1,5-lactone 6-phosphate <=> 6-Phospho-D-gluconate. D-Glucono-1,5-lactone 6-phosphate + H2O <=> 6-Phospho-D-gluconate (R02035, EC 3.1.1.31). Catalysed by 6-phosphogluconolactonase: Y013_02605.
3. 6-Phospho-D-gluconate <=> D-Ribulose 5-phosphate. 6-Phospho-D-gluconate + NADP+ <=> D-Ribulose 5-phosphate + CO2 + NADPH + H+ (R01528, EC 1.1.1.44). Catalysed by 6-phosphogluconate dehydrogenase: Y013_04450. Alternatively: 6-Phospho-D-gluconate + NAD+ <=> D-Ribulose 5-phosphate + CO2 + NADH + H+ (R10221, EC 1.1.1.343). Catalysed by 6-phosphogluconate dehydrogenase: Y013_04450.
4. D-Ribulose 5-phosphate <=> D-Xylulose 5-phosphate (R01529, EC 5.1.3.1). Catalysed by ribulose-phosphate 3-epimerase: Y013_02490.
5. From the product of step 3: D-Ribulose 5-phosphate <=> D-Ribose 5-phosphate. D-Ribose 5-phosphate <=> D-Ribulose 5-phosphate (R01056, EC 5.3.1.6). Catalysed by ribose 5-phosphate isomerase B: Y013_00540.
6. D-Ribose 5-phosphate + D-Xylulose 5-phosphate <=> Sedoheptulose 7-phosphate + D-Glyceraldehyde 3-phosphate. Sedoheptulose 7-phosphate + D-Glyceraldehyde 3-phosphate <=> D-Ribose 5-phosphate + D-Xylulose 5-phosphate (R01641, EC 2.2.1.1). Catalysed by transketolase: Y013_02625.
7. Sedoheptulose 7-phosphate + D-Glyceraldehyde 3-phosphate <=> D-Erythrose 4-phosphate + D-Fructose 6-phosphate (R08575, EC 2.2.1.2). Catalysed by transaldolase: Y013_02620.
8. D-Erythrose 4-phosphate + D-Xylulose 5-phosphate <=> D-Fructose 6-phosphate + D-Glyceraldehyde 3-phosphate. D-Fructose 6-phosphate + D-Glyceraldehyde 3-phosphate <=> D-Erythrose 4-phosphate + D-Xylulose 5-phosphate (R01067, EC 2.2.1.1). Catalysed by transketolase: Y013_02625.
9. D-Fructose 6-phosphate <=> alpha-D-Glucose 6-phosphate. alpha-D-Glucose 6-phosphate <=> D-Fructose 6-phosphate (R13199, EC 5.3.1.9). Catalysed by glucose-6-phosphate isomerase: pgi (Y013_12040), pgi (Y013_21115).
10. alpha-D-Glucose 6-phosphate <=> beta-D-Glucose 6-phosphate (R02739, EC 5.3.1.9). Catalysed by glucose-6-phosphate isomerase: pgi.

Reaction sequence 2:
1. Benzoate <=> (1R,6S)-1,6-Dihydroxycyclohexa-2,4-diene-1-carboxylate. Benzoate + NADH + H+ + Oxygen <=> (1R,6S)-1,6-Dihydroxycyclohexa-2,4-diene-1-carboxylate + NAD+ (R05621, EC 1.14.12.10). Catalysed by benzoate/toluate 1,2-dioxygenase subunit alpha: Y013_13585; benzoate/toluate 1,2-dioxygenase subunit beta: Y013_13590; benzoate/toluate 1,2-dioxygenase reductase component: Y013_13595.
2. (1R,6S)-1,6-Dihydroxycyclohexa-2,4-diene-1-carboxylate <=> Catechol. (1R,6S)-1,6-Dihydroxycyclohexa-2,4-diene-1-carboxylate + NAD+ <=> Catechol + NADH + CO2 + H+ (R00813, EC 1.3.1.25). Catalysed by dihydroxycyclohexadiene carboxylate dehydrogenase: benD (Y013_13600).
3. New starting compound: Toluate <=> cis-1,2-Dihydroxy-4-methylcyclohexa-3,5-diene-1-carboxylate. Toluate + Oxygen + NADH + H+ <=> cis-1,2-Dihydroxy-4-methylcyclohexa-3,5-diene-1-carboxylate + NAD+ (R05290, EC 1.14.12.-). Catalysed by benzoate/toluate 1,2-dioxygenase subunit alpha: Y013_13585; benzoate/toluate 1,2-dioxygenase subunit beta: Y013_13590; benzoate/toluate 1,2-dioxygenase reductase component: Y013_13595.
4. cis-1,2-Dihydroxy-4-methylcyclohexa-3,5-diene-1-carboxylate <=> 4-Methylcatechol. cis-1,2-Dihydroxy-4-methylcyclohexa-3,5-diene-1-carboxylate + NAD+ <=> 4-Methylcatechol + CO2 + NADH + H+ (R05292, EC 1.3.1.67). Catalysed by dihydroxycyclohexadiene carboxylate dehydrogenase: benD.
5. New starting compound: o-Toluate <=> 1,2-Dihydroxy-6-methylcyclohexa-3,5-dienecarboxylate. o-Toluate + Oxygen + NADH + H+ <=> 1,2-Dihydroxy-6-methylcyclohexa-3,5-dienecarboxylate + NAD+ (R05428, EC 1.14.12.-). Catalysed by benzoate/toluate 1,2-dioxygenase subunit alpha: Y013_13585; benzoate/toluate 1,2-dioxygenase subunit beta: Y013_13590; benzoate/toluate 1,2-dioxygenase reductase component: Y013_13595.
6. 1,2-Dihydroxy-6-methylcyclohexa-3,5-dienecarboxylate <=> 2,3-Dihydroxytoluene. 1,2-Dihydroxy-6-methylcyclohexa-3,5-dienecarboxylate + NAD+ <=> 2,3-Dihydroxytoluene + NADH + CO2 + H+ (R05314, EC 1.3.1.68). Catalysed by dihydroxycyclohexadiene carboxylate dehydrogenase: benD.
7. New starting compound: m-Methylbenzoate <=> 1,6-Dihydroxy-5-methylcyclohexa-2,4-dienecarboxylate. m-Methylbenzoate + NADH + Oxygen + H+ <=> 1,6-Dihydroxy-5-methylcyclohexa-2,4-dienecarboxylate + NAD+ (R05665, EC 1.14.12.-). Catalysed by benzoate/toluate 1,2-dioxygenase subunit alpha: Y013_13585; benzoate/toluate 1,2-dioxygenase subunit beta: Y013_13590; benzoate/toluate 1,2-dioxygenase reductase component: Y013_13595.
8. 1,6-Dihydroxy-5-methylcyclohexa-2,4-dienecarboxylate <=> 2,3-Dihydroxytoluene. 1,6-Dihydroxy-5-methylcyclohexa-2,4-dienecarboxylate + NAD+ <=> 2,3-Dihydroxytoluene + CO2 + NADH + H+ (R05309, EC 1.3.1.-). Catalysed by dihydroxycyclohexadiene carboxylate dehydrogenase: benD.

Reaction sequence 3:
1. L-Aspartate <=> 4-Phospho-L-aspartate. ATP + L-Aspartate <=> ADP + 4-Phospho-L-aspartate (R00480, EC 2.7.2.4). Catalysed by aspartate kinase: Y013_18340.
2. 4-Phospho-L-aspartate <=> L-Aspartate 4-semialdehyde. L-Aspartate 4-semialdehyde + Orthophosphate + NADP+ <=> 4-Phospho-L-aspartate + NADPH + H+ (R02291, EC 1.2.1.11). Catalysed by aspartate-semialdehyde dehydrogenase: Y013_18345.
3. L-Aspartate 4-semialdehyde <=> L-2,4-Diaminobutanoate. L-Glutamate + L-Aspartate 4-semialdehyde <=> 2-Oxoglutarate + L-2,4-Diaminobutanoate (R06977, EC 2.6.1.76). Catalysed by diaminobutyrate-2-oxoglutarate transaminase: Y013_00840.
4. L-2,4-Diaminobutanoate <=> N(gamma)-Acetyldiaminobutyrate. L-2,4-Diaminobutanoate + Acetyl-CoA <=> N(gamma)-Acetyldiaminobutyrate + CoA (R06978, EC 2.3.1.178). Catalysed by L-2,4-diaminobutyric acid acetyltransferase: Y013_00845.
5. N(gamma)-Acetyldiaminobutyrate <=> Ectoine. N(gamma)-Acetyldiaminobutyrate <=> H2O + Ectoine (R06979, EC 4.2.1.108). Catalysed by L-ectoine synthase: ectC (Y013_00835).

Reaction sequence 4:
1. Sulfate <=> Adenylyl sulfate. ATP + Sulfate <=> Diphosphate + Adenylyl sulfate (R00529, EC 2.7.7.4). Catalysed by bifunctional enzyme CysN/CysC: Y013_24490; sulfate adenylyltransferase subunit 1: Y013_06495; sulfate adenylyltransferase subunit 2: Y013_06490.
2. Adenylyl sulfate <=> 3'-Phosphoadenylyl sulfate. ATP + Adenylyl sulfate <=> ADP + 3'-Phosphoadenylyl sulfate (R00509, EC 2.7.1.25). Catalysed by bifunctional enzyme CysN/CysC: Y013_24490.
3. 3'-Phosphoadenylyl sulfate <=> Sulfite. Thioredoxin + 3'-Phosphoadenylyl sulfate <=> Thioredoxin disulfide + Sulfite + Adenosine 3',5'-bisphosphate (R02021, EC 1.8.4.8). Catalysed by phosphoadenosine phosphosulfate reductase: Y013_06485.
4. Sulfite <=> Hydrogen sulfide. Hydrogen sulfide + 3 NADP+ + 3 H2O <=> Sulfite + 3 NADPH + 3 H+ (R00858, EC 1.8.1.2). Catalysed by sulfite reductase (NADPH) flavoprotein alpha-component: Y013_16395, Y013_24200. Alternatively: Hydrogen sulfide + 6 Oxidized ferredoxin + 3 H2O <=> Sulfite + 6 Reduced ferredoxin + 6 H+ (R00859, EC 1.8.7.1). Catalysed by sulfite reductase (ferredoxin): Y013_06480.

Reaction sequence 5:
1. Catechol <=> cis,cis-Muconate. Catechol + Oxygen <=> cis,cis-Muconate (R00817, EC 1.13.11.1). Catalysed by catechol 1,2-dioxygenase: Y013_13540.
2. cis,cis-Muconate <=> (S)-5-Oxo-2,5-dihydrofuran-2-acetate (R06989, EC 5.5.1.1). Catalysed by muconate cycloisomerase: Y013_13535.
3. (S)-5-Oxo-2,5-dihydrofuran-2-acetate <=> 2-Oxo-2,3-dihydrofuran-5-acetate (R06990, EC 5.3.3.4). Catalysed by muconolactone D-isomerase: Y013_13530.
4. 2-Oxo-2,3-dihydrofuran-5-acetate <=> 3-Oxoadipate. 2-Oxo-2,3-dihydrofuran-5-acetate + H2O <=> 3-Oxoadipate (R02991, EC 3.1.1.24). Catalysed by 3-oxoadipate enol-lactonase: Y013_21970; 3-oxoadipate enol-lactonase / 4-carboxymuconolactone decarboxylase: Y013_13395.

Reaction sequence 6:
1. Nitrate <=> Nitrite. Nitrite + Acceptor + H2O <=> Nitrate + Reduced acceptor (R00798, EC 1.7.99.-). Catalysed by nitrate reductase / nitrite oxidoreductase, alpha subunit: narZ (Y013_01360); nitrate reductase / nitrite oxidoreductase, beta subunit: narY (Y013_01365); nitrate reductase gamma subunit: Y013_01375. Alternatively: Nitrate + Hydroquinone <=> Nitrite + Quinone + H2O (R09497, EC 1.7.5.1). Catalysed by nitrate reductase / nitrite oxidoreductase, alpha subunit: narZ; nitrate reductase / nitrite oxidoreductase, beta subunit: narY; nitrate reductase gamma subunit: Y013_01375.
2. Nitrite <=> Ammonia. Ammonia + 3 NAD+ + 2 H2O <=> Nitrite + 3 NADH + 3 H+ (R00787, EC 1.7.1.15). Catalysed by nitrite reductase (NADH) large subunit: Y013_07415; nitrite reductase (NADH) small subunit: Y013_07410.

Reaction sequence 7:
1. Acetyl-CoA <=> Acetyl phosphate. Acetyl-CoA + Orthophosphate <=> CoA + Acetyl phosphate (R00230, EC 2.3.1.8). Catalysed by phosphate acetyltransferase: Y013_10165, Y013_14285.
2. Acetyl phosphate <=> Acetate. ATP + Acetate <=> ADP + Acetyl phosphate (R00315, EC 2.7.2.1). Catalysed by acetate kinase: Y013_10160, Y013_14280.

Reaction sequence 8 (genes listed for only part of it):
1. Acetyl-CoA <=> Pyruvate. 2 Reduced ferredoxin + Acetyl-CoA + CO2 + 2 H+ <=> 2 Oxidized ferredoxin + Pyruvate + CoA (R01196, EC 1.2.7.11). Catalysed by 2-oxoglutarate/2-oxoacid ferredoxin oxidoreductase subunit alpha: Y013_11835; 2-oxoglutarate/2-oxoacid ferredoxin oxidoreductase subunit beta: Y013_11830.
2. Pyruvate <=> Phosphoenolpyruvate. ATP + Pyruvate + H2O <=> AMP + Phosphoenolpyruvate + Orthophosphate (R00199, EC 2.7.9.2). Catalysed by pyruvate, water dikinase: Y013_05160.
3. Phosphoenolpyruvate <=> Oxaloacetate. Orthophosphate + Oxaloacetate <=> H2O + Phosphoenolpyruvate + CO2 (R00345, EC 4.1.1.31). Catalysed by phosphoenolpyruvate carboxylase: Y013_02560.
- Alternative to steps 2-3: Pyruvate <=> Oxaloacetate. ATP + Pyruvate + HCO3- <=> ADP + Orthophosphate + Oxaloacetate (R00344, EC 6.4.1.1). Catalysed by pyruvate carboxylase: Y013_00905.
4. Oxaloacetate <=> (S)-Malate. Reaction R00342. No gene is listed for this step.
5. (S)-Malate <=> Fumarate. (S)-Malate <=> Fumarate + H2O (R01082, EC 4.2.1.2). Catalysed by fumarate hydratase, class I: Y013_22700; fumarate hydratase, class II: Y013_21900.
6. Fumarate <=> Succinate. Quinone + Succinate <=> Hydroquinone + Fumarate (R02164, EC 1.3.5.1). Catalysed by succinate dehydrogenase flavoprotein subunit: sdhA (Y013_05560), Y013_08020; succinate dehydrogenase iron-sulfur subunit: Y013_05555, Y013_08025; succinate dehydrogenase cytochrome b subunit: Y013_08010; succinate dehydrogenase membrane anchor subunit: Y013_08015.
7. Succinate <=> Succinyl-CoA. ATP + Succinate + CoA <=> ADP + Orthophosphate + Succinyl-CoA (R00405, EC 6.2.1.5). Catalysed by succinyl-CoA synthetase alpha subunit: Y013_21145; succinyl-CoA synthetase beta subunit: Y013_21140.
8. Succinyl-CoA <=> 2-Oxoglutarate. 2 Reduced ferredoxin + Succinyl-CoA + CO2 + 2 H+ <=> 2 Oxidized ferredoxin + 2-Oxoglutarate + CoA (R01197, EC 1.2.7.11, 1.2.7.3). Catalysed by 2-oxoglutarate/2-oxoacid ferredoxin oxidoreductase subunit alpha: Y013_11835; 2-oxoglutarate/2-oxoacid ferredoxin oxidoreductase subunit beta: Y013_11830.
9. 2-Oxoglutarate <=> Isocitrate. Isocitrate + NADP+ <=> 2-Oxoglutarate + CO2 + NADPH + H+ (R00267, EC 1.1.1.42). Catalysed by isocitrate dehydrogenase: Y013_03200, Y013_08055.
10. Isocitrate <=> cis-Aconitate. Isocitrate <=> cis-Aconitate + H2O (R01900, EC 4.2.1.3). Catalysed by aconitate hydratase: Y013_02720, Y013_23605.
11. cis-Aconitate <=> Citrate. Citrate <=> cis-Aconitate + H2O (R01325, EC 4.2.1.3). Catalysed by aconitate hydratase: Y013_02720, Y013_23605.
12. Citrate <=> (3S)-Citryl-CoA. Reaction R01322. No gene is listed for this step.
13. (3S)-Citryl-CoA <=> Oxaloacetate + Acetyl-CoA. Reaction R00354. No gene is listed for this step.

Reaction sequence 9 (genes listed for only part of it):
1. CO2 + D-Ribulose 1,5-bisphosphate <=> 3-Phospho-D-glycerate. Reaction R00024. No gene is listed for this step.
2. 3-Phospho-D-glycerate <=> 3-Phospho-D-glyceroyl phosphate. ATP + 3-Phospho-D-glycerate <=> ADP + 3-Phospho-D-glyceroyl phosphate (R01512, EC 2.7.2.3). Catalysed by phosphoglycerate kinase: pgk (Y013_02545).
3. 3-Phospho-D-glyceroyl phosphate <=> D-Glyceraldehyde 3-phosphate. D-Glyceraldehyde 3-phosphate + Orthophosphate + NAD+ <=> 3-Phospho-D-glyceroyl phosphate + NADH + H+ (R01061, EC 1.2.1.12). Catalysed by glyceraldehyde 3-phosphate dehydrogenase (phosphorylating): gapA (Y013_02540), Y013_03640.
4. D-Glyceraldehyde 3-phosphate <=> Glycerone phosphate (R01015, EC 5.3.1.1). Catalysed by triosephosphate isomerase (TIM): Y013_02550.
5. D-Glyceraldehyde 3-phosphate + Glycerone phosphate <=> D-Fructose 1,6-bisphosphate. D-Fructose 1,6-bisphosphate <=> Glycerone phosphate + D-Glyceraldehyde 3-phosphate (R01068, EC 4.1.2.13). Catalysed by fructose-bisphosphate aldolase, class II: Y013_10600, Y013_14720.
6. D-Fructose 1,6-bisphosphate <=> D-Fructose 6-phosphate. D-Fructose 1,6-bisphosphate + H2O <=> D-Fructose 6-phosphate + Orthophosphate (R00762, EC 3.1.3.11). Catalysed by fructose-1,6-bisphosphatase II: glpX (Y013_21905).
7. D-Fructose 6-phosphate + D-Glyceraldehyde 3-phosphate <=> D-Erythrose 4-phosphate + D-Xylulose 5-phosphate. Reaction R01067 (Y013_02625), as in step 8 of reaction sequence 1.
8. D-Erythrose 4-phosphate + Glycerone phosphate <=> Sedoheptulose 1,7-bisphosphate. Sedoheptulose 1,7-bisphosphate <=> Glycerone phosphate + D-Erythrose 4-phosphate (R01829, EC 4.1.2.13). Catalysed by fructose-bisphosphate aldolase, class II: Y013_10600, Y013_14720.
9. From the product of step 7: D-Erythrose 4-phosphate + D-Fructose 6-phosphate <=> Sedoheptulose 7-phosphate + D-Glyceraldehyde 3-phosphate. Reaction R08575 (Y013_02620), as in step 7 of reaction sequence 1.
10. From the product of step 8: Sedoheptulose 1,7-bisphosphate <=> Sedoheptulose 7-phosphate. Reaction R01845. No gene is listed for this step.
11. Sedoheptulose 7-phosphate + D-Glyceraldehyde 3-phosphate <=> D-Ribose 5-phosphate + D-Xylulose 5-phosphate. Reaction R01641 (Y013_02625), as in step 6 of reaction sequence 1.
12. D-Ribose 5-phosphate <=> D-Ribulose 5-phosphate. Reaction R01056 (Y013_00540), as in step 5 of reaction sequence 1.
13. From the product of step 11: D-Xylulose 5-phosphate <=> D-Ribulose 5-phosphate. Reaction R01529 (Y013_02490), as in step 4 of reaction sequence 1.
14. D-Ribulose 5-phosphate <=> D-Ribulose 1,5-bisphosphate. Reaction R01523. No gene is listed for this step.

Reaction sequence 10 (genes listed for only part of it):
1. Catechol <=> 2-Hydroxymuconate semialdehyde. Reaction R00816. No gene is listed for this step.
2. 2-Hydroxymuconate semialdehyde <=> 2-Hydroxymuconate. 2-Hydroxymuconate semialdehyde + NAD+ + H2O <=> 2-Hydroxymuconate + NADH + H+ (R02762, EC 1.2.1.85). Catalysed by aminomuconate-semialdehyde/2-hydroxymuconate-6-semialdehyde dehydrogenase: Y013_12510.
3. 2-Hydroxymuconate <=> gamma-Oxalocrotonate (R03966, EC 5.3.2.6). Catalysed by 4-oxalocrotonate tautomerase: Y013_05355.
4. gamma-Oxalocrotonate <=> 2-Hydroxy-2,4-pentadienoate. gamma-Oxalocrotonate <=> 2-Hydroxy-2,4-pentadienoate + CO2 (R02602, EC 4.1.1.77). Catalysed by 2-oxo-3-hexenedioate decarboxylase: Y013_12560.
5. 2-Hydroxy-2,4-pentadienoate <=> 4-Hydroxy-2-oxopentanoate. 2-Hydroxy-2,4-pentadienoate + H2O <=> 4-Hydroxy-2-oxopentanoate (R02601, EC 4.2.1.80). Catalysed by 2-keto-4-pentenoate hydratase: Y013_12565, Y013_15615.
6. 4-Hydroxy-2-oxopentanoate <=> Pyruvate + Acetaldehyde. Acetaldehyde + Pyruvate <=> 4-Hydroxy-2-oxopentanoate (R00750, EC 4.1.3.39). Catalysed by 4-hydroxy 2-oxovalerate aldolase: Y013_12505, Y013_15605.
7. Acetaldehyde <=> Acetyl-CoA. Acetaldehyde + CoA + NAD+ <=> Acetyl-CoA + NADH + H+ (R00228, EC 1.2.1.10). Catalysed by acetaldehyde dehydrogenase: Y013_12500, Y013_15610.
8. New starting compound: 4-Methylcatechol <=> 2-Hydroxy-5-methyl-cis,cis-muconic semialdehyde. Reaction R05295. No gene is listed for this step.
9. 2-Hydroxy-5-methyl-cis,cis-muconic semialdehyde <=> 2-Hydroxy-5-methyl-cis,cis-muconate. 2-Hydroxy-5-methyl-cis,cis-muconic semialdehyde + NAD+ + H2O <=> 2-Hydroxy-5-methyl-cis,cis-muconate + NADH + H+ (R05353, EC 1.2.1.85). Catalysed by aminomuconate-semialdehyde/2-hydroxymuconate-6-semialdehyde dehydrogenase: Y013_12510.
10. 2-Hydroxy-5-methyl-cis,cis-muconate <=> 2-Oxo-5-methyl-cis-muconate (R05389, EC 5.3.2.6). Catalysed by 4-oxalocrotonate tautomerase: Y013_05355.
11. 2-Oxo-5-methyl-cis-muconate <=> 2-Hydroxy-cis-hex-2,4-dienoate. 2-Oxo-5-methyl-cis-muconate <=> 2-Hydroxy-cis-hex-2,4-dienoate + CO2 (R05374, EC 4.1.1.77). Catalysed by 2-oxo-3-hexenedioate decarboxylase: Y013_12560.
12. 2-Hydroxy-cis-hex-2,4-dienoate <=> 4-Hydroxy-2-oxohexanoic acid. Reaction R05864. No gene is listed for this step.
13. 4-Hydroxy-2-oxohexanoic acid <=> Pyruvate + Propanal. Reaction R05298. No gene is listed for this step.
14. Propanal <=> Propanoyl-CoA. Reaction R09097. No gene is listed for this step.

Reaction sequence 11:
1. 5-Amino-6-(1-D-ribitylamino)uracil <=> 5-Amino-5-(4-hydroxybenzyl)-6-(D-ribitylimino)-5,6-dihydrouracil. 5-Amino-6-(1-D-ribitylamino)uracil + L-Tyrosine + S-Adenosyl-L-methionine <=> 5-Amino-5-(4-hydroxybenzyl)-6-(D-ribitylimino)-5,6-dihydrouracil + Iminoglycine + L-Methionine + 5'-Deoxyadenosine (R12161, EC 2.5.1.147). Catalysed by FO synthase: fbiC (Y013_22830).
2. 5-Amino-5-(4-hydroxybenzyl)-6-(D-ribitylimino)-5,6-dihydrouracil <=> 7,8-Didemethyl-8-hydroxy-5-deazariboflavin. 5-Amino-5-(4-hydroxybenzyl)-6-(D-ribitylimino)-5,6-dihydrouracil + S-Adenosyl-L-methionine <=> 7,8-Didemethyl-8-hydroxy-5-deazariboflavin + Ammonia + L-Methionine + 5'-Deoxyadenosine (R12162, EC 4.3.1.32). Catalysed by FO synthase: fbiC.
3. New starting compound: (2S)-2-Phospholactate <=> (2S)-Lactyl-2-diphospho-5'-guanosine. (2S)-2-Phospholactate + GTP <=> (2S)-Lactyl-2-diphospho-5'-guanosine + Diphosphate (R09397, EC 2.7.7.68). Catalysed by 2-phospho-L-lactate/phosphoenolpyruvate guanylyltransferase: Y013_06640.
4. (2S)-Lactyl-2-diphospho-5'-guanosine + 7,8-Didemethyl-8-hydroxy-5-deazariboflavin <=> Coenzyme F420-0. 7,8-Didemethyl-8-hydroxy-5-deazariboflavin + (2S)-Lactyl-2-diphospho-5'-guanosine <=> Coenzyme F420-0 + GMP (R09398, EC 2.7.8.28). Catalysed by LPPG:FO 2-phospho-L-lactate transferase: Y013_07655.
5. Coenzyme F420-0 <=> Coenzyme F420-1. Coenzyme F420-0 + GTP + L-Glutamate <=> Coenzyme F420-1 + GDP + Orthophosphate (R09399, EC 6.3.2.31). Catalysed by dehydro coenzyme F420 reductase / coenzyme F420-0:L-glutamate ligase / coenzyme F420-1:gamma-L-glutamate ligase: Y013_07660.
6. Coenzyme F420-1 <=> Coenzyme F420. Coenzyme F420-1 + GTP + L-Glutamate <=> Coenzyme F420 + GDP + Orthophosphate (R09400, EC 6.3.2.34). Catalysed by dehydro coenzyme F420 reductase / coenzyme F420-0:L-glutamate ligase / coenzyme F420-1:gamma-L-glutamate ligase: Y013_07660.

Reaction sequence 12 (genes listed for only part of it):
1. trans-Cinnamate <=> cis-3-(3-Carboxyethenyl)-3,5-cyclohexadiene-1,2-diol. trans-Cinnamate + Oxygen + NADH + H+ <=> cis-3-(3-Carboxyethenyl)-3,5-cyclohexadiene-1,2-diol + NAD+ (R06783, EC 1.14.12.19). Catalysed by 3-phenylpropionate/trans-cinnamate dioxygenase ferredoxin reductase component: Y013_00525, Y013_18115; 3-phenylpropionate/trans-cinnamate dioxygenase ferredoxin component: Y013_18105.
2. cis-3-(3-Carboxyethenyl)-3,5-cyclohexadiene-1,2-diol <=> trans-2,3-Dihydroxycinnamate. Reaction R06785. No gene is listed for this step.
3. From the substrate of step 1: trans-Cinnamate => trans-3-Hydroxycinnamate. Reaction R06781. No gene is listed for this step.
4. trans-3-Hydroxycinnamate <=> trans-2,3-Dihydroxycinnamate. Reaction R06787. No gene is listed for this step.
5. trans-2,3-Dihydroxycinnamate <=> 2-Hydroxy-6-ketononatrienedioate. trans-2,3-Dihydroxycinnamate + Oxygen <=> 2-Hydroxy-6-ketononatrienedioate (R06788, EC 1.13.11.16). Catalysed by 2,3-dihydroxyphenylpropionate 1,2-dioxygenase: mhpB (Y013_12695), Y013_22370.
6. 2-Hydroxy-6-ketononatrienedioate <=> 2-Hydroxy-2,4-pentadienoate. 2-Hydroxy-6-ketononatrienedioate + H2O <=> 2-Hydroxy-2,4-pentadienoate + Fumarate (R06789, EC 3.7.1.14). Catalysed by 2-hydroxy-6-oxonona-2,4-dienedioate hydrolase: Y013_12690, Y013_22375.
7. 2-Hydroxy-2,4-pentadienoate <=> 4-Hydroxy-2-oxopentanoate. Reaction R02601 (Y013_12565, Y013_15615), as in step 5 of reaction sequence 10.
8. 4-Hydroxy-2-oxopentanoate <=> Acetaldehyde. Reaction R00750 (Y013_12505, Y013_15605), as in step 6 of reaction sequence 10.
9. Acetaldehyde <=> Acetyl-CoA. Reaction R00228 (Y013_12500, Y013_15610), as in step 7 of reaction sequence 10.

Further reactions:
- Acetyl-CoA <=> Malonyl-CoA. ATP + Acetyl-CoA + HCO3- <=> ADP + Orthophosphate + Malonyl-CoA (R00742, EC 6.4.1.2). Catalysed by acetyl-CoA carboxylase biotin carboxyl carrier protein: Y013_07495; acetyl-CoA/propionyl-CoA/long-chain acyl-CoA carboxylase, biotin carboxylase, biotin carboxyl carrier protein: Y013_07795; acetyl-CoA/propionyl-CoA carboxylase carboxyl transferase subunit: Y013_06235.
- 3-Hydroxypropionyl-CoA <=> Propenoyl-CoA. 3-Hydroxypropionyl-CoA <=> Propenoyl-CoA + H2O (R03045, EC 4.2.1.17). Catalysed by enoyl-CoA hydratase: Y013_06925, Y013_24455; 3-hydroxyacyl-CoA dehydrogenase / enoyl-CoA hydratase / 3-hydroxybutyryl-CoA epimerase: Y013_18185.
- Propenoyl-CoA <=> Propanoyl-CoA. Propanoyl-CoA + NADP+ <=> Propenoyl-CoA + NADPH + H+ (R00919, EC 1.3.1.-). Catalysed by acrylyl-CoA reductase (NADPH): Y013_16755.
- Propanoyl-CoA <=> (S)-Methylmalonyl-CoA. ATP + Propanoyl-CoA + HCO3- <=> ADP + Orthophosphate + (S)-Methylmalonyl-CoA (R01859, EC 6.4.1.3). Catalysed by acetyl-CoA/propionyl-CoA/long-chain acyl-CoA carboxylase, biotin carboxylase, biotin carboxyl carrier protein: Y013_07795; acetyl-CoA/propionyl-CoA carboxylase carboxyl transferase subunit: Y013_06235; propionyl-CoA/long-chain acyl-CoA carboxylase carboxyl transferase subunit: Y013_07760; acyl-CoA carboxylase epsilon subunit: Y013_07765.
- (S)-Methylmalonyl-CoA <=> (R)-Methylmalonyl-CoA. (R)-Methylmalonyl-CoA <=> (S)-Methylmalonyl-CoA (R02765, EC 5.1.99.1). Catalysed by methylmalonyl-CoA/ethylmalonyl-CoA epimerase: Y013_00070.
- (R)-Methylmalonyl-CoA <=> Succinyl-CoA (R00833, EC 5.4.99.2). Catalysed by methylmalonyl-CoA mutase: Y013_02845, Y013_02850.
- 2-Methylfumaryl-CoA <=> 3-Methylfumaryl-CoA (R09283, EC 5.4.1.3). Catalysed by 2-methylfumaryl-CoA isomerase: Y013_15560.
- Crotonoyl-CoA <=> (S)-3-Hydroxybutanoyl-CoA. (S)-3-Hydroxybutanoyl-CoA <=> Crotonoyl-CoA + H2O (R03026, EC 4.2.1.17). Catalysed by enoyl-CoA hydratase: Y013_06925, Y013_24455; 3-hydroxyacyl-CoA dehydrogenase / enoyl-CoA hydratase / 3-hydroxybutyryl-CoA epimerase: Y013_18185.
- (S)-3-Hydroxybutanoyl-CoA <=> Acetoacetyl-CoA. (S)-3-Hydroxybutanoyl-CoA + NAD+ <=> Acetoacetyl-CoA + NADH + H+ (R01975, EC 1.1.1.35). Catalysed by 3-hydroxyacyl-CoA dehydrogenase / enoyl-CoA hydratase / 3-hydroxybutyryl-CoA epimerase: Y013_18185.
- Acetoacetyl-CoA <=> Acetyl-CoA. 2 Acetyl-CoA <=> CoA + Acetoacetyl-CoA (R00238, EC 2.3.1.16, 2.3.1.9). Catalysed by acetyl-CoA C-acetyltransferase: Y013_00075, Y013_00620, Y013_11485, Y013_13405, Y013_18180, Y013_19150, Y013_19210, Y013_19375, Y013_19405, Y013_21490, Y013_24230; acetyl-CoA acyltransferase: Y013_00620, Y013_19150, Y013_19375, Y013_15550, Y013_17300.
- (2S)-Ethylmalonyl-CoA <=> (2R)-Ethylmalonyl-CoA (R09979, EC 5.1.99.1). Catalysed by methylmalonyl-CoA/ethylmalonyl-CoA epimerase: Y013_00070.
- L-Malyl-CoA <=> (S)-Malate. L-Malyl-CoA + H2O <=> (S)-Malate + CoA (R10612, EC 3.1.2.30). Catalysed by (3S)-malyl-CoA thioesterase: Y013_11815.
- Oxaloacetate + Acetyl-CoA <=> Citrate. Citrate + CoA <=> Acetyl-CoA + H2O + Oxaloacetate (R00351, EC 2.3.3.1). Catalysed by citrate synthase: Y013_20600, gltA (Y013_20640).
- Isocitrate <=> Oxalosuccinate. Isocitrate + NADP+ <=> Oxalosuccinate + NADPH + H+ (R01899, EC 1.1.1.42). Catalysed by isocitrate dehydrogenase: Y013_03200, Y013_08055.
- Oxalosuccinate <=> 2-Oxoglutarate. Oxalosuccinate <=> 2-Oxoglutarate + CO2 (R00268, EC 1.1.1.42). Catalysed by isocitrate dehydrogenase: Y013_03200, Y013_08055.
- 2-Oxoglutarate <=> L-Glutamate. L-Glutamate + NADP+ + H2O <=> 2-Oxoglutarate + Ammonia + NADPH + H+ (R00248, EC 1.4.1.13, 1.4.1.3, 1.4.1.4). Catalysed by glutamate dehydrogenase (NAD(P)+): Y013_23615; glutamate dehydrogenase (NADP+): Y013_00410; glutamate synthase (NADPH) large chain: Y013_16850, Y013_24205; glutamate synthase (NADPH) small chain: gltD (Y013_16855).
- 5-Oxopentanoate <=> Glutarate. 5-Oxopentanoate + NAD+ + H2O <=> Glutarate + NADH + H+ (R02401, EC 1.2.1.20). Catalysed by succinate-semialdehyde dehydrogenase / glutarate-semialdehyde dehydrogenase: Y013_03120, Y013_12775, gabD2 (Y013_17010), Y013_21120.
- Glutaryl-CoA <=> Crotonoyl-CoA. Glutaryl-CoA + Electron-transferring flavoprotein <=> Crotonoyl-CoA + Reduced electron-transferring flavoprotein + CO2 (R02488, EC 1.3.8.6). Catalysed by glutaryl-CoA dehydrogenase: Y013_13310.
- L-2-Aminoadipate 6-semialdehyde <=> L-2-Aminoadipate (R13037). Catalysed by L-aminoadipate-semialdehyde dehydrogenase: Y013_07850.
- Glycine <=> L-Serine. 5,10-Methylenetetrahydrofolate + Glycine + H2O <=> Tetrahydrofolate + L-Serine (R00945, EC 2.1.2.1). Catalysed by glycine hydroxymethyltransferase: Y013_21870.
- D-Glycerate <=> 2-Phospho-D-glycerate. D-Glycerate + ATP <=> 2-Phospho-D-glycerate + ADP (R08572, EC 2.7.1.165). Catalysed by glycerate 2-kinase: Y013_02475, Y013_23275, Y013_23750.
- 2-Phospho-D-glycerate <=> Phosphoenolpyruvate. 2-Phospho-D-glycerate <=> Phosphoenolpyruvate + H2O (R00658, EC 4.2.1.11). Catalysed by enolase 1/2/3: eno (Y013_21695).
- p-Tolualdehyde <=> Toluate. p-Tolualdehyde + NADP+ + H2O <=> Toluate + NADPH + H+ (R05289, EC 1.2.1.28). Catalysed by benzaldehyde dehydrogenase (NAD): Y013_22045.
- 2-Methylbenzaldehyde <=> o-Toluate. 2-Methylbenzaldehyde + NADP+ + H2O <=> o-Toluate + NADPH + H+ (R05663, EC 1.2.1.28). Catalysed by benzaldehyde dehydrogenase (NAD): Y013_22045.
- 3-Methylbenzaldehyde <=> m-Methylbenzoate. 3-Methylbenzaldehyde + NADP+ + H2O <=> m-Methylbenzoate + NADPH + H+ (R05664, EC 1.2.1.28). Catalysed by benzaldehyde dehydrogenase (NAD): Y013_22045.
- 2-(1,2-Epoxy-1,2-dihydrophenyl)acetyl-CoA <=> 2-Oxepin-2(3H)-ylideneacetyl-CoA (R09837, EC 5.3.3.18). Catalysed by 2-(1,2-epoxy-1,2-dihydrophenyl)acetyl-CoA isomerase: Y013_00885.
- 3-Oxo-5,6-dehydrosuberyl-CoA <=> 5-Carboxy-2-pentenoyl-CoA. 3-Oxo-5,6-dehydrosuberyl-CoA + CoA <=> 5-Carboxy-2-pentenoyl-CoA + Acetyl-CoA (R09839, EC 2.3.1.223). Catalysed by 2-(1,2-epoxy-1,2-dihydrophenyl)acetyl-CoA isomerase: Y013_00885.

This pathway is Microbial metabolism in diverse environments - Rhodococcus pyridinivorans SB3094.
KEGG pathway rpy01120
Class: Pathway map
